Amino sugar and nucleotide sugar metabolism in Saccharomyces cerevisiae S288C
Subsystem of The Consensus Genome-Scale Metabolic Model of Yeast (hongzhonglu/digital_cell_course), a genome-scale metabolic model of Saccharomyces cerevisiae S288C. It holds 4 reactions and 6 genes.

- UDP-N-acetyl-alpha-D-glucosamine → chitin + H+ + UDP in the cytoplasm. chitin synthase (EC 2.4.1.16), encoded by CHS3 or CHS2 or CHS1. PMID 16408321. KEGG R02335; MetaNetX MNXR107446.
- alpha-D-glucosamine 6-phosphate + H2O → ammonium + D-fructose 6-phosphate in the cytoplasm. glucosamine-6-phosphate deaminase, no gene assigned. PMID 369615. MetaNetX MNXR125024.
- NADH + 2 Ferricytochrome b5 ⇌ H+ + NAD + 2 Ferrocytochrome b5 in the endoplasmic reticulum membrane. NADH:ferricytochrome-b5 oxidoreductase (EC 1.6.2.2), encoded by CBR1 or PGA3. KEGG R00100; MetaNetX MNXR106388. added after new annotation (PR #142)
- NADH + 2 Ferricytochrome b5 ⇌ H+ + NAD + 2 Ferrocytochrome b5 in the mitochondrion. NADH-cytochrome b5 reductase 1 (EC 1.6.2.2) (Microsomal cytochrome b reductase) (P35), encoded by CBR1 or MCR1 or PGA3. KEGG R00100; MetaNetX MNXR106388. added after new annotation (PR #142)

Genes: CHS3, CHS2, CHS1, CBR1, PGA3, MCR1